SRR9220211.asm1 (Gibbons-Lab/2021_microbiome_course_data): Cell Envelope Biosynthesis
Organism: an organism or community that the file does not name
40 reactions and 26 genes.
The model file names no subsystems; reactions are grouped by the subsystem or pathway that their identifiers have in BiGG, VMH, KEGG or MetaCyc, so a group may be only a fragment of its pathway.

1. 3-hydroxyacyl-[acyl-carrier-protein] dehydratase (n-C8:0) (3HAD80), EC 2.3.1.-, 2.3.1.85, 2.3.1.86, 4.2.1.58, 4.2.1.59, 4.2.1.61
   (R)-3-Hydroxyoctanoyl-[acyl-carrier protein] → H2O + Trans-Oct-2-enoyl-[acyl-carrier protein]  (cytosol)
   Genes: k141_555_40
   KEGG R04537; MetaNetX MNXR94888

2. Enoyl-[acyl-carrier-protein] reductase (NADH) (n-C8:0) (EAR80x), EC 2.3.1.-
   H+ + NADH + Trans-Oct-2-enoyl-[acyl-carrier protein] → NAD+ + Octanoyl-ACP (n-C8:0ACP)  (cytosol)
   Genes: k141_481_7
   MetaNetX MNXR97867

3. Fatty-acyl-ACP hydrolase (FA80ACPHi), EC 3.1.2.21
   H2O + Octanoyl-ACP (n-C8:0ACP) → Acyl carrier protein + H+ + Octanoate (n-C8:0)  (cytosol)
   MetaNetX MNXR99125

4. Acyl-[acyl-carrier-protein] synthetase  (n-C14:1) (AACPS2), EC 6.2.1.20
   Acyl carrier protein + ATP + Tetradecenoate (n-C14:1) → AMP + Diphosphate + Cis-tetradec-7-enoyl-[acyl-carrier protein] (n-C14:1)  (cytosol)
   Genes: k141_458_79
   MetaNetX MNXR95141

5. Fatty-acyl-ACP hydrolase (FA141ACPHi), EC 3.1.2.14
   H2O + Cis-tetradec-7-enoyl-[acyl-carrier protein] (n-C14:1) → Acyl carrier protein + H+ + Tetradecenoate (n-C14:1)  (cytosol)
   Genes: k141_207_130
   MetaNetX MNXR99093

6. Acyl-[acyl-carrier-protein] synthetase  (n-C16:1) (AACPS4)
   Acyl carrier protein + ATP + Hexadecenoate (n-C16:1) → AMP + Cis-hexadec-9-enoyl-[acyl-carrier protein] (n-C16:1) + Diphosphate  (cytosol)
   Genes: k141_458_79
   MetaNetX MNXR95143

7. Fatty-acyl-ACP hydrolase (FA161ACPHi), EC 3.1.2.14
   H2O + Cis-hexadec-9-enoyl-[acyl-carrier protein] (n-C16:1) → Acyl carrier protein + H+ + Hexadecenoate (n-C16:1)  (cytosol)
   Genes: k141_207_130
   MetaNetX MNXR99103

8. Acyl-[acyl-carrier-protein] synthetase  (n-C12:0) (AACPS7), EC 6.2.1.
   Acyl carrier protein + ATP + Dodecanoate (n-C12:0) → AMP + Dodecanoyl-ACP (n-C12:0ACP) + Diphosphate  (cytosol)
   Genes: k141_458_79
   MetaNetX MNXR95146

9. Fatty-acyl-ACP hydrolase (FA120ACPHi), EC 3.1.2.21
   Dodecanoyl-ACP (n-C12:0ACP) + H2O → Acyl carrier protein + Dodecanoate (n-C12:0) + H+  (cytosol)
   Genes: k141_207_130
   MetaNetX MNXR99087

10. Acyl-[acyl-carrier-protein] synthetase  (n-C8:0) (AACPS9), EC 6.2.1.
   Acyl carrier protein + ATP + Octanoate (n-C8:0) → AMP + Octanoyl-ACP (n-C8:0ACP) + Diphosphate  (cytosol)
   Genes: k141_458_79
   MetaNetX MNXR95148

11. Enoyl-[acyl-carrier-protein] reductase (NADPH) (n-C8:0) (EAR80y), EC 2.3.1.86
   H+ + NADPH + Trans-Oct-2-enoyl-[acyl-carrier protein] → NADP+ + Octanoyl-ACP (n-C8:0ACP)  (cytosol)
   Genes: k141_481_7
   MetaNetX MNXR97868

12. D-alanine-D-alanine ligase (reversible) (ALAALAr), EC 6.3.2.4
   2 D-Alanine + ATP ⇌ ADP + D-Alanyl-D-alanine + H+ + Phosphate  (cytosol)
   Genes: k141_321_55
   Rhea 11224, 11225; KEGG R01150; MetaNetX MNXR95678

13. UDP-N-acetylmuramoyl-L-alanyl-D-glutamyl-meso-2,6-diaminopimeloyl-D-alanyl-D-alanine synthetase (UGMDDS), EC 6.3.2.10
   D-Alanyl-D-alanine + ATP + UDP-N-acetylmuramoyl-L-alanyl-D-gamma-glutamyl-meso-2,6-diaminopimelate → ADP + H+ + Phosphate + UDP-N-acetylmuramoyl-L-alanyl-D-glutamyl-meso-2,6-diaminopimeloyl-D-alanyl-D-alanine  (cytosol)
   Genes: k141_321_56
   MetaNetX MNXR105094

14. Phospho-N-acetylmuramoyl-pentapeptide-transferase (meso-2,6-diaminopimelate) (PAPPT3), EC 2.7.8.13
   Undecaprenyl phosphate + UDP-N-acetylmuramoyl-L-alanyl-D-glutamyl-meso-2,6-diaminopimeloyl-D-alanyl-D-alanine → Undecaprenyl-diphospho-N-acetylmuramoyl-L-alanyl-D-glutamyl-meso-2,6-diaminopimeloyl-D-alanyl-D-alanine + UMP  (cytosol)
   Genes: k141_405_47
   MetaNetX MNXR102373

15. UDP-N-acetylglucosamine-N-acetylmuramyl-(pentapeptide)pyrophosphoryl-undecaprenol N-acetylglucosamine transferase (UAGPT3), EC 2.4.1.227
   UDP-N-acetyl-D-glucosamine + Undecaprenyl-diphospho-N-acetylmuramoyl-L-alanyl-D-glutamyl-meso-2,6-diaminopimeloyl-D-alanyl-D-alanine → H+ + Undecaprenyl-diphospho-N-acetylmuramoyl-(N-acetylglucosamine)-L-ala-D-glu-meso-2,6-diaminopimeloyl-D-ala-D-ala + UDP  (cytosol)
   Genes: k141_405_49
   Rhea 31227, 31228; KEGG R05032, R06174; MetaNetX MNXR139325

16. Fatty-acid-CoA thioesterase (dodecanoate) (FACOAE120), EC 3.1.2.2
   Dodecanoyl-CoA (n-C12:0CoA) + H2O → CoA + Dodecanoate (n-C12:0) + H+  (cytosol)
   MetaNetX MNXR99128

17. Fatty-acid-CoA thioesterase (tetradecanoate) (FACOAE140), EC 3.1.2.2
   H2O + Tetradecanoyl-CoA (n-C14:0CoA) → CoA + H+ + Tetradecanoate (n-C14:0)  (cytosol)
   MetaNetX MNXR99129

18. Fatty-acid-CoA thioesterase (hexadecanoate) (FACOAE160), EC 3.1.2.2, 3.1.2.22
   H2O + Palmitoyl-CoA (n-C16:0CoA) → CoA + H+ + Hexadecanoate (n-C16:0)  (cytosol)
   Rhea 16645, 16646; KEGG R01274; MetaNetX MNXR99131

19. Fatty-acid-CoA thioesterase (octadecanoate) (FACOAE180), EC 3.1.2.2
   H2O + Stearoyl-CoA (n-C18:0CoA) → CoA + H+ + Octadecanoate (n-C18:0)  (cytosol)
   Rhea 30139, 30140; KEGG R08174; MetaNetX MNXR99133

20. Fatty-acid-CoA thioesterase (octadecenoate) (FACOAE181)
   H2O + Octadecenoyl-CoA (n-C18:1CoA) → CoA + H+ + Octadecenoate (n-C18:1)  (cytosol)
   MetaNetX MNXR99134

21. Fatty-acid-CoA ligase (tetradecenoate transport via vectoral Co-A coupling) (FACOAL141t2pp)
   ATP [cytosol] + CoA [cytosol] + H+ [periplasm] + Tetradecenoate (n-C14:1) [periplasm] → AMP [cytosol] + H+ [cytosol] + Diphosphate [cytosol] + Tetradecenoyl-CoA (n-C14:1CoA) [cytosol]
   MetaNetX MNXR99149

22. Fatty-acid-CoA thioesterase (tetradecenoate) (FACOAE141)
   H2O + Tetradecenoyl-CoA (n-C14:1CoA) → CoA + H+ + Tetradecenoate (n-C14:1)  (cytosol)
   MetaNetX MNXR99130

23. Fatty-acid-CoA ligase (hexadecenoate transport via vectoral Co-A coupling) (FACOAL161t2pp)
   ATP [cytosol] + CoA [cytosol] + H+ [periplasm] + Hexadecenoate (n-C16:1) [periplasm] → AMP [cytosol] + H+ [cytosol] + Hexadecenoyl-CoA (n-C16:1CoA) [cytosol] + Diphosphate [cytosol]
   MetaNetX MNXR99158

24. Fatty-acid-CoA thioesterase (hexadecenoate) (FACOAE161)
   H2O + Hexadecenoyl-CoA (n-C16:1CoA) → CoA + H+ + Hexadecenoate (n-C16:1)  (cytosol)
   MetaNetX MNXR99132

25. Glucosamine-1-phosphate N-acetyltransferase (G1PACT), EC 2.3.1.157, 2.3.1.4
   Acetyl-CoA + D-Glucosamine 1-phosphate → N-Acetyl-D-glucosamine 1-phosphate + CoA + H+  (cytosol)
   Genes: k141_287_20
   MetaNetX MNXR99841

26. UDP-N-acetylglucosamine diphosphorylase (UAGDP), EC 2.7.7.23
   N-Acetyl-D-glucosamine 1-phosphate + H+ + UTP → Diphosphate + UDP-N-acetyl-D-glucosamine  (cytosol)
   Genes: k141_287_20
   MetaNetX MNXR105033

27. UDP-N-acetylglucosamine 1-carboxyvinyltransferase (UAGCVT), EC 2.5.1.7
   Phosphoenolpyruvate + UDP-N-acetyl-D-glucosamine → Phosphate + UDP-N-acetyl-3-O-(1-carboxyvinyl)-D-glucosamine  (cytosol)
   Genes: k141_212_11 or k141_728_2
   Rhea 18681, 18682; KEGG R00660; MetaNetX MNXR105032

28. UDP-N-acetylenolpyruvoylglucosamine reductase (UAPGR), EC 1.3.1.98
   H+ + NADPH + UDP-N-acetyl-3-O-(1-carboxyvinyl)-D-glucosamine → NADP+ + UDP-N-acetylmuramate  (cytosol)
   Genes: k141_382_13
   Rhea 12248, 12249; KEGG R03192; MetaNetX MNXR141027

29. UDP-N-acetylmuramoyl-L-alanine synthetase (UAMAS), EC 6.3.2.8
   L-Alanine + ATP + UDP-N-acetylmuramate → ADP + H+ + Phosphate + UDP-N-acetylmuramoyl-L-alanine  (cytosol)
   Genes: k141_582_45
   Rhea 23372, 23373; KEGG R03193; MetaNetX MNXR141024

30. UDP-N-acetylmuramoyl-L-alanyl-D-glutamate synthetase (UAMAGS), EC 6.3.2.9
   ATP + D-Glutamate + UDP-N-acetylmuramoyl-L-alanine → ADP + H+ + Phosphate + UDP-N-acetylmuramoyl-L-alanyl-D-glutamate  (cytosol)
   Genes: k141_405_48
   Rhea 16429, 16430; KEGG R02783; MetaNetX MNXR105038

31. UDP-N-acetylmuramoyl-L-alanyl-D-glutamyl-meso-2,6-diaminopimelate synthetase (UAAGDS), EC 6.3.2.13
   Meso-2,6-Diaminoheptanedioate + ATP + UDP-N-acetylmuramoyl-L-alanyl-D-glutamate → ADP + H+ + Phosphate + UDP-N-acetylmuramoyl-L-alanyl-D-gamma-glutamyl-meso-2,6-diaminopimelate  (cytosol)
   Genes: k141_321_56 or k141_405_48 or k141_78_43
   MetaNetX MNXR105013

32. UTP-glucose-1-phosphate uridylyltransferase (irreversible) (GALUi), EC 2.7.7.64, 2.7.7.9
   D-Glucose 1-phosphate + H+ + UTP → Diphosphate + UDPglucose  (cytosol)
   Genes: k141_237_17 or k141_728_35 or k141_737_27 or (k141_237_17 and k141_728_35)
   Rhea 19889, 19890; KEGG R00289; MetaNetX MNXR143121

33. Glutamine-fructose-6-phosphate transaminase (GF6PTA), EC 2.6.1.16
   D-Fructose 6-phosphate + L-Glutamine → D-Glucosamine 6-phosphate + L-Glutamate  (cytosol)
   Genes: k141_441_13 or k141_532_2
   MetaNetX MNXR100107

34. Phosphoglucosamine mutase (PGAMT), EC 5.4.2.10
   D-Glucosamine 1-phosphate ⇌ D-Glucosamine 6-phosphate  (cytosol)
   Genes: k141_231_30 or k141_93_24
   Rhea 23424, 23425; KEGG R02060; MetaNetX MNXR102526

35. Glutamate racemase (GLUR), EC 5.1.1.3
   D-Glutamate ⇌ L-Glutamate  (cytosol)
   Genes: k141_481_13
   Rhea 12813, 12814; KEGG R00260; MetaNetX MNXR100288

36. Myo-inositol 1-phosphatase (MI1PP), EC 3.1.3.25
   H2O + 1D-myo-Inositol 1-phosphate → Myo-Inositol + Phosphate  (cytosol)
   Genes: k141_856_25
   Rhea 27670, 27671; KEGG R01185; MetaNetX MNXR101570

37. Undecaprenyl-diphosphatase (UDCPDP)
   H2O + Undecaprenyl diphosphate → H+ + Phosphate + Undecaprenyl phosphate  (cytosol)
   Genes: k141_259_11 or k141_856_49
   Rhea 17069, 17070; MetaNetX MNXR105042

38. Undecaprenyl-diphosphatase (periplasm) (UDCPDPex)
   H2O + Undecaprenyl diphosphate → H+ + Phosphate + Undecaprenyl phosphate  (extracellular space)
   Genes: k141_856_49
   Rhea 17069, 17070; MetaNetX MNXR105042

39. GDP-mannose phyrophosphatase (GDPMNP), EC 3.6.1.-, 3.6.1.21
   GDP-D-mannose + H2O → GMP + 2 H+ + D-Mannose 1-phosphate  (cytosol)
   Rhea 27978, 27979; KEGG R00881; MetaNetX MNXR100092

40. Mannose-1-phosphate guanylyltransferase (GDP) (MAN1PT2), EC 2.7.7.22
   GDP + H+ + D-Mannose 1-phosphate → GDP-D-mannose + Phosphate  (cytosol)
   Genes: k141_737_27
   Rhea 12905, 12906; KEGG R00883; MetaNetX MNXR101376